AGORA2 Escherichia coli KTE186: Unassigned
Organism: Escherichia coli KTE186
5 reactions and 10 genes.

reaction | equation | compartment | EC | gene rule | PMID
r0318i: Propanoate:CoA ligase (AMP-forming) irreversible | ATP + H+ + Propionate → Propinol adenylate + Diphosphate | cytosol | - | A13I_RS14140 or WP_000078223.1 | -
r0220: Propinol Adenylate:Coa Ligase (AMP-Forming) Ec:6.2.1.17 Ec:6.2.1.1 | Propinol adenylate + CoA ⇌ AMP + H+ + Propanoyl-CoA | cytosol | 6.2.1.17 | A13I_RS14140 or WP_000078223.1 | -
r0339: ATP:(R)-Glycerate 3-Phosphotransferase Ec:2.7.1.31 | ATP + D-glycerate → 3-Phospho-D-glycerate + ADP + H+ | cytosol | 2.7.1.31 | (WP_001445571.1 or WP_016237699.1 or A13I_RS12375 or A13I_RS09625) or (A13I_RS03480 or WP_001296097.1 or A13I_RS22955) | -
r0422: Isocitrate:NADP+ Oxidoreductase (Decarboxylating) Ec:1.1.1.42 | Isocitrate + NADP+ ⇌ oxalatosuccinate(3-) + H+ + NADPH | cytosol | 1.1.1.42 | A13I_RS06010 | -
r0082: Oxalosuccinate:NADP+ Oxidoreductase (Decarboxylating) Ec:1.1.1.42 | oxalatosuccinate(3-) + H+ → 2-Oxoglutarate + CO2 | cytosol | 1.1.1.42 | A13I_RS06010 | -